PR_BF_Cellulose (itsamit/BovineGut): Thiamine metabolism
Organism: an organism or community that the file does not name
17 reactions and 13 genes.
The model file names no subsystems; reactions are grouped by the subsystem or pathway that their identifiers have in BiGG, VMH, KEGG or MetaCyc, so a group may be only a fragment of its pathway.

reaction | equation | compartment | EC | gene rule | PMID
ATP thiamine diphosphotransferase | Thiamin + ATP ⇌ TPP + AMP + H+ | c0bf | 2.7.6.2 | fig|6666666.1032887.peg.329 | -
ATP:thiamin-phosphate phosphotransferase | ATP + H+ + Thiamine phosphate ⇌ ADP + TPP | c0bf | 2.7.4.16 | fig|6666666.1032887.peg.814 | -
1-Deoxy-D-xylulose-5-phosphate pyruvate-lyase (carboxylating) | Pyruvate + H+ + Glyceraldehyde3-phosphate → CO2 + 1-deoxy-D-xylulose5-phosphate | c0bf | 2.2.1.7 | fig|6666666.1032887.peg.3364 | -
thiamin monophosphate phosphohydrolase | Phosphate + H+ + Thiamin ⇌ H2O + Thiamine phosphate | c0bf | 3.1.3.-, 3.1.3.100, 3.1.3.2 | - | -
2 methyl 4 amino 5 hydroxymethylpyrimidine diphosphate 4 methyl 5 2 phosphoethyl thiazole 2 methyl 4 aminopyridine 5 methenyltransferase | 4-Methyl-5--2-phosphoethyl-thiazole + 4-Amino-2-methyl-5-diphosphomethylpyrimidine ⇌ Thiamine phosphate + PPi | c0bf | 2.5.1.3 | fig|6666666.1032887.peg.3251 | -
Thiamin hydrolase | H2O + Thiamin → 4-Methyl-5--2-hydroxyethyl-thiazole + Toxopyrimidine | c0bf | 3.5.99.2 | - | -
ATP:4-amino-5-hydroxymethyl-2-methylpyrimidine 5-phosphotransferase | Toxopyrimidine + ATP ⇌ 4-Amino-5-phosphomethyl-2-methylpyrimidine + ADP + H+ | c0bf | 2.7.1.49 | fig|6666666.1032887.peg.3253 | -
ATP:4-amino-2-methyl-5-phosphomethylpyrimidine phosphotransferase | ATP + H+ + 4-Amino-5-phosphomethyl-2-methylpyrimidine ⇌ ADP + 4-Amino-2-methyl-5-diphosphomethylpyrimidine | c0bf | 2.7.4.7 | fig|6666666.1032887.peg.3253 | -
thiC (gene name) | S-Adenosyl-L-methionine + AIR ⇌ 2 CO + 2 5'-Deoxyadenosine + Formate + L-Methionine + H+ + 4-Amino-5-phosphomethyl-2-methylpyrimidine | c0bf | 4.1.99.17 | - | -
rxn40428_c0bf | Pyridoxal phosphate + L-Histidine ⇌ 4-Amino-5-phosphomethyl-2-methylpyrimidine | c0bf | - | - | -
ATP:4-methyl-5-(2-hydroxyethyl)-thiazole 2-phosphotransferase | ATP + 4-Methyl-5--2-hydroxyethyl-thiazole → ADP + H+ + 4-Methyl-5--2-phosphoethyl-thiazole | c0bf | 2.7.1.50 | - | -
Thiamin hydrolase | Thiamin + H2O → 4-Methyl-5--2-hydroxyethyl-thiazole + H+ + Toxopyrimidine | c0pr | 3.5.99.2 | fig|6666666.670881.peg.1221 or fig|6666666.670881.peg.114 | -
ATP:4-amino-5-hydroxymethyl-2-methylpyrimidine 5-phosphotransferase | Toxopyrimidine + ATP ⇌ 4-Amino-5-phosphomethyl-2-methylpyrimidine + ADP + H+ | c0pr | 2.7.1.49 | fig|6666666.670881.peg.410 or fig|6666666.670881.peg.2889 | -
ATP:4-amino-2-methyl-5-phosphomethylpyrimidine phosphotransferase | ATP + H+ + 4-Amino-5-phosphomethyl-2-methylpyrimidine ⇌ ADP + 4-Amino-2-methyl-5-diphosphomethylpyrimidine | c0pr | 2.7.4.7 | fig|6666666.670881.peg.410 or fig|6666666.670881.peg.2889 | -
2 methyl 4 amino 5 hydroxymethylpyrimidine diphosphate 4 methyl 5 2 phosphoethyl thiazole 2 methyl 4 aminopyridine 5 methenyltransferase | 4-Methyl-5--2-phosphoethyl-thiazole + 4-Amino-2-methyl-5-diphosphomethylpyrimidine ⇌ Thiamine phosphate + PPi | c0pr | 2.5.1.3 | fig|6666666.670881.peg.404 or fig|6666666.670881.peg.694 | -
ATP:thiamin-phosphate phosphotransferase | ATP + H+ + Thiamine phosphate ⇌ ADP + TPP | c0pr | 2.7.4.16 | fig|6666666.670881.peg.311 | -
1-Deoxy-D-xylulose-5-phosphate pyruvate-lyase (carboxylating) | Pyruvate + H+ + Glyceraldehyde3-phosphate → CO2 + 1-deoxy-D-xylulose5-phosphate | c0pr | 2.2.1.7 | fig|6666666.670881.peg.3017 | -